poh1_transposed_filled_constrained (YahyaFarooqi/AntiGEM): Arginine and proline metabolism
Organism: Bacillus subtilis subsp. subtilis str. 168
10 reactions and 15 genes.
The model file names no subsystems; reactions are grouped by the subsystem or pathway that their identifiers have in BiGG, VMH, KEGG or MetaCyc, so a group may be only a fragment of its pathway.

- N-Acetyl-L-glutamate + ATP -> N-Acetyl-L-glutamyl 5-phosphate + ADP in the cytosol. Acetylglutamate kinase (EC 2.7.2.8), encoded by argB [BSU11210]. Rhea 14632, 14631; KEGG R02649; MetaNetX MNXR95256.
- N-Acetyl-L-glutamate 5-semialdehyde + NADP+ + Phosphate <-> N-Acetyl-L-glutamyl 5-phosphate + H+ + NADPH in the cytosol. N-acetyl-g-glutamyl-phosphate reductase (EC 1.2.1.38), encoded by argC [BSU11190]. Rhea 21590, 21591; KEGG R03443; MetaNetX MNXR95530.
- N2-Acetyl-L-ornithine + 2-Oxoglutarate <-> N-Acetyl-L-glutamate 5-semialdehyde + L-Glutamate in the cytosol. Acetylornithine transaminase (EC 2.6.1.11), encoded by argD [BSU11220]. Rhea 18051, 18050; KEGG R02283; MetaNetX MNXR95388.
- ATP + L-Glutamate -> ADP + L-Glutamate 5-phosphate in the cytosol. Glutamate 5-kinase (EC 2.7.2.11), encoded by proB [BSU13120] or proJ [BSU18470]. Rhea 14878, 14880; KEGG R00239; MetaNetX MNXR100277.
- L-Glutamate 5-phosphate + H+ + NADPH -> L-Glutamate 5-semialdehyde + NADP+ + Phosphate in the cytosol. Glutamate-5-semialdehyde dehydrogenase (EC 1.2.1.41), encoded by proA [BSU13130]. Rhea 19541, 19543; KEGG R03313; MetaNetX MNXR99896.
- L-Glutamate 5-semialdehyde <-> 1-Pyrroline-5-carboxylate + H2O + H+ in the cytosol. L-glutamate 5-semialdehyde dehydratase (spontaneous), no gene assigned. Rhea 28237, 28234; KEGG R03314; MetaNetX MNXR99897.
- 1-Pyrroline-5-carboxylate + 2 H+ + NADPH -> NADP+ + L-Proline in the cytosol. Pyrroline-5-carboxylate reductase (EC 1.5.1.2), encoded by proCC [BSU12910] or proH [BSU18480] or proI [BSU23800]. Rhea 14111, 14112; KEGG R01251; MetaNetX MNXR102302.
- L-Aspartate + ATP + L-Citrulline <-> AMP + N(omega)-(L-Arginino)succinate + H+ + Diphosphate in the cytosol. Argininosuccinate synthase (EC 6.3.4.5), encoded by argG [BSU29450]. Rhea 10933, 10935; KEGG R01954; MetaNetX MNXR138060.
- N(omega)-(L-Arginino)succinate <-> L-Arginine + Fumarate in the cytosol. Argininosuccinate lyase (EC 4.3.2.1), encoded by argH [BSU29440]. Rhea 24021, 24020; KEGG R01086; MetaNetX MNXR138059.
- 2 ATP + L-Glutamine + H2O + Bicarbonate -> 2 ADP + Carbamoyl phosphate + L-Glutamate + 2 H+ + Phosphate in the cytosol. Carbamoyl-phosphate synthase (glutamine-hydrolysing) (EC 6.3.5.5), encoded by (carA [BSU11230] and carB [BSU11240]) or (pyrAA [BSU15510] and pyrAB [BSU15520]). Rhea 18635, 18633; KEGG R00575; MetaNetX MNXR96485.

Genes: argB, argD, argH, argG, argC, carA, carB, pyrAA, pyrAB, proA, proB, proJ, proCC, proH, proI